Transport in Saccharomyces cerevisiae S288C (part 16 of 50)
Subsystem of modelSCE_COL (edkerk/pcSecYeastSpecies), a genome-scale metabolic model of Saccharomyces cerevisiae S288C. It holds 9744 reactions and 290 genes.
The model file names no subsystems; reactions are grouped by the subsystem or pathway that their identifiers have in BiGG, VMH, KEGG or MetaCyc, so a group may be only a fragment of its pathway.

reaction | equation | compartment | EC | gene rule | PMID
YBR058C_A_GLER_COPI_formation_sec_Arf1p_Gea1p_Gea2p_Rer1p_Erd2p_Cop1p_Sec26p_Sec27p_Sec21p_Ret2p_Sec28p_Ret3p_complex: YBR058C A mature GLER COPI formation Arf1p Gea1p Gea2p Rer1p Erd2p Cop1p Sec26p Sec27p Sec21p Ret2p Sec28p Ret3p | 2 H2O [cytoplasm] + 2 GTP [cytoplasm] + YBR058C_A_mature [Golgi] → 2 H+ [cytoplasm] + 2 phosphate [cytoplasm] + 2 GDP [cytoplasm] + YBR058C_A_mature_COPI_G1 [cytoplasm] | several | - | - | -
YBR058C_A_GLER_COPI_uncoating_and_fission_sec_Rer1p_Ret2p_Cop1p_Sec27p_Sec21p_Bet1p_complex: YBR058C A mature GLER COPI uncoating and fission Rer1p Ret2p Cop1p Sec27p Sec21p Bet1p | YBR058C_A_mature_COPI_G1 [cytoplasm] → YBR058C_A_mature [endoplasmic reticulum] | several | - | - | -
YBR058C_A_GLER3_Final_demand: YBR058C_A_mature_GLER3_final demand | YBR058C_A_mature [endoplasmic reticulum] → YBR058C_A_folding [endoplasmic reticulum membrane] | several | - | - | -
r_0993_1_complex_formation | YBR058C_A_folding [endoplasmic reticulum membrane] + YDR062W_folding [endoplasmic reticulum membrane] + YMR296C_folding [endoplasmic reticulum membrane] → r_0993_1_complex [cytoplasm] | several | - | - | -
YBR068C_Post_translation_PSTA_sec_BIP_NEFS_complex | 15 H2O [cytoplasm] + 15 ATP [cytoplasm] + YBR068C_translocate_3 [cytoplasm] → 15 H+ [cytoplasm] + 15 phosphate [cytoplasm] + 15 ADP [cytoplasm] + YBR068C [endoplasmic reticulum] | several | - | - | -
YBR068C_ERADL_sec_Sbh1p_Sss1p_Ssh1p_Cdc48p_Ubx2p_Ufd1p_Npl4p_complex: YBR068C_Survaliancecplx formation of misfoled protein_Yos9p_Hrd1p_Hrd3p | 8 Ubiquitin_for_Transfer [cytoplasm] + YBR068C_misf_G5 [endoplasmic reticulum] → 8 Ubiquitin [cytoplasm] + YBR068C_misf_G6 [cytoplasm] | several | - | - | -
YBR068C_COPII_ERGL_sec_Sec13p_Sec31p_Sec16p_Sed4p_Sec5p_Sec17p_complex: YBR068C_COPII_common_ERGLA_Sec12p_Sar1p_Sec23p_Sec24p_Erv29p COPII formation | YBR068C_COP_coated [endoplasmic reticulum] → YBR068C_COP_coated [cytoplasm] | several | - | - | -
YBR068C_COPII_ERGL_sec_Ypt1p_Uso1p_bug1p_Bet3p_Bet5p_Trs20p_Trs23p_Trs31p_Trs33p_complex: YBR068C_COPII_common_ERGLA_Ypt1p_Uso1p_bug1p_Bet3p_Bet5p_Trs20p_Trs23p_Trs31p_Trs33p COPII fusion | H2O [cytoplasm] + GTP [cytoplasm] + YBR068C_COP_coated [cytoplasm] → H+ [cytoplasm] + phosphate [cytoplasm] + GDP [cytoplasm] + YBR068C [Golgi] | several | - | - | -
YBR068C_LDSV_sec_Arf1p_Sec3p_Sec5p_Sec6p_Sec8p_Sec10p_Sec15p_Exo70p_Exo84p_Sec4p_Chc1p_Clc1p_complex: YBR068C mature LDSV Arf1p Sec3p Sec5p Sec6p Sec8p Sec10p Sec15p Exo70p Exo84p Sec4p Chc1p Clc1p | H2O [cytoplasm] + GTP [cytoplasm] + YBR068C_mature [Golgi] → H+ [cytoplasm] + phosphate [cytoplasm] + GDP [cytoplasm] + YBR068C_folding [cell envelope] | several | - | - | -
r_1183_1_fwd_complex_formation | YBR068C_folding [cell envelope] → r_1183_1_fwd_complex [cytoplasm] | several | - | - | -
r_1183_1_rvs_complex_formation | YBR068C_folding [cell envelope] → r_1183_1_rvs_complex [cytoplasm] | several | - | - | -
r_1192_1_fwd_complex_formation | YBR068C_folding [cell envelope] → r_1192_1_fwd_complex [cytoplasm] | several | - | - | -
r_1192_1_rvs_complex_formation | YBR068C_folding [cell envelope] → r_1192_1_rvs_complex [cytoplasm] | several | - | - | -
r_1205_1_fwd_complex_formation | YBR068C_folding [cell envelope] → r_1205_1_fwd_complex [cytoplasm] | several | - | - | -
r_1205_1_rvs_complex_formation | YBR068C_folding [cell envelope] → r_1205_1_rvs_complex [cytoplasm] | several | - | - | -
r_1211_1_fwd_complex_formation | YBR068C_folding [cell envelope] → r_1211_1_fwd_complex [cytoplasm] | several | - | - | -
r_1211_1_rvs_complex_formation | YBR068C_folding [cell envelope] → r_1211_1_rvs_complex [cytoplasm] | several | - | - | -
r_1214_1_fwd_complex_formation | YBR068C_folding [cell envelope] → r_1214_1_fwd_complex [cytoplasm] | several | - | - | -
r_1214_1_rvs_complex_formation | YBR068C_folding [cell envelope] → r_1214_1_rvs_complex [cytoplasm] | several | - | - | -
r_1215_1_fwd_complex_formation | YBR068C_folding [cell envelope] → r_1215_1_fwd_complex [cytoplasm] | several | - | - | -
r_1215_1_rvs_complex_formation | YBR068C_folding [cell envelope] → r_1215_1_rvs_complex [cytoplasm] | several | - | - | -
r_1219_1_fwd_complex_formation | YBR068C_folding [cell envelope] → r_1219_1_fwd_complex [cytoplasm] | several | - | - | -
r_1219_1_rvs_complex_formation | YBR068C_folding [cell envelope] → r_1219_1_rvs_complex [cytoplasm] | several | - | - | -
r_1223_1_fwd_complex_formation | YBR068C_folding [cell envelope] → r_1223_1_fwd_complex [cytoplasm] | several | - | - | -
r_1223_1_rvs_complex_formation | YBR068C_folding [cell envelope] → r_1223_1_rvs_complex [cytoplasm] | several | - | - | -
r_1224_1_fwd_complex_formation | YBR068C_folding [cell envelope] → r_1224_1_fwd_complex [cytoplasm] | several | - | - | -
r_1224_1_rvs_complex_formation | YBR068C_folding [cell envelope] → r_1224_1_rvs_complex [cytoplasm] | several | - | - | -
YBR069C_Post_translation_PSTA_sec_BIP_NEFS_complex | 16 H2O [cytoplasm] + 16 ATP [cytoplasm] + YBR069C_translocate_3 [cytoplasm] → 16 H+ [cytoplasm] + 16 phosphate [cytoplasm] + 16 ADP [cytoplasm] + YBR069C [endoplasmic reticulum] | several | - | - | -
YBR069C_ERADL_sec_Sbh1p_Sss1p_Ssh1p_Cdc48p_Ubx2p_Ufd1p_Npl4p_complex: YBR069C_Survaliancecplx formation of misfoled protein_Yos9p_Hrd1p_Hrd3p | 8 Ubiquitin_for_Transfer [cytoplasm] + YBR069C_misf_G5 [endoplasmic reticulum] → 8 Ubiquitin [cytoplasm] + YBR069C_misf_G6 [cytoplasm] | several | - | - | -
YBR069C_COPII_ERGL_sec_Sec13p_Sec31p_Sec16p_Sed4p_Sec5p_Sec17p_complex: YBR069C_COPII_common_ERGLA_Sec12p_Sar1p_Sec23p_Sec24p_Erv29p COPII formation | YBR069C_COP_coated [endoplasmic reticulum] → YBR069C_COP_coated [cytoplasm] | several | - | - | -
YBR069C_COPII_ERGL_sec_Ypt1p_Uso1p_bug1p_Bet3p_Bet5p_Trs20p_Trs23p_Trs31p_Trs33p_complex: YBR069C_COPII_common_ERGLA_Ypt1p_Uso1p_bug1p_Bet3p_Bet5p_Trs20p_Trs23p_Trs31p_Trs33p COPII fusion | H2O [cytoplasm] + GTP [cytoplasm] + YBR069C_COP_coated [cytoplasm] → H+ [cytoplasm] + phosphate [cytoplasm] + GDP [cytoplasm] + YBR069C [Golgi] | several | - | - | -
YBR069C_LDSV_sec_Arf1p_Sec3p_Sec5p_Sec6p_Sec8p_Sec10p_Sec15p_Exo70p_Exo84p_Sec4p_Chc1p_Clc1p_complex: YBR069C mature LDSV Arf1p Sec3p Sec5p Sec6p Sec8p Sec10p Sec15p Exo70p Exo84p Sec4p Chc1p Clc1p | H2O [cytoplasm] + GTP [cytoplasm] + YBR069C_mature [Golgi] → H+ [cytoplasm] + phosphate [cytoplasm] + GDP [cytoplasm] + YBR069C_folding [cell envelope] | several | - | - | -
r_1192_2_fwd_complex_formation | YBR069C_folding [cell envelope] → r_1192_2_fwd_complex [cytoplasm] | several | - | - | -
r_1192_2_rvs_complex_formation | YBR069C_folding [cell envelope] → r_1192_2_rvs_complex [cytoplasm] | several | - | - | -
r_1201_1_fwd_complex_formation | YBR069C_folding [cell envelope] → r_1201_1_fwd_complex [cytoplasm] | several | - | - | -
r_1201_1_rvs_complex_formation | YBR069C_folding [cell envelope] → r_1201_1_rvs_complex [cytoplasm] | several | - | - | -
r_1205_2_fwd_complex_formation | YBR069C_folding [cell envelope] → r_1205_2_fwd_complex [cytoplasm] | several | - | - | -
r_1205_2_rvs_complex_formation | YBR069C_folding [cell envelope] → r_1205_2_rvs_complex [cytoplasm] | several | - | - | -
r_1211_2_fwd_complex_formation | YBR069C_folding [cell envelope] → r_1211_2_fwd_complex [cytoplasm] | several | - | - | -
r_1211_2_rvs_complex_formation | YBR069C_folding [cell envelope] → r_1211_2_rvs_complex [cytoplasm] | several | - | - | -
r_1218_1_fwd_complex_formation | YBR069C_folding [cell envelope] → r_1218_1_fwd_complex [cytoplasm] | several | - | - | -
r_1218_1_rvs_complex_formation | YBR069C_folding [cell envelope] → r_1218_1_rvs_complex [cytoplasm] | several | - | - | -
r_1219_2_fwd_complex_formation | YBR069C_folding [cell envelope] → r_1219_2_fwd_complex [cytoplasm] | several | - | - | -
r_1219_2_rvs_complex_formation | YBR069C_folding [cell envelope] → r_1219_2_rvs_complex [cytoplasm] | several | - | - | -
r_1223_2_fwd_complex_formation | YBR069C_folding [cell envelope] → r_1223_2_fwd_complex [cytoplasm] | several | - | - | -
r_1223_2_rvs_complex_formation | YBR069C_folding [cell envelope] → r_1223_2_rvs_complex [cytoplasm] | several | - | - | -
r_1224_2_fwd_complex_formation | YBR069C_folding [cell envelope] → r_1224_2_fwd_complex [cytoplasm] | several | - | - | -
r_1224_2_rvs_complex_formation | YBR069C_folding [cell envelope] → r_1224_2_rvs_complex [cytoplasm] | several | - | - | -
YBR070C_co_translation_TC_sec_SPC_complex: YBR070C Signal peptidase | H2O [cytoplasm] + YBR070C_translocate_3 [cytoplasm] → YBR070C [endoplasmic reticulum] + YBR070C_sp [endoplasmic reticulum] | several | - | - | -
YBR070C_export_sp_to_c: YBR070C_export sp to cytosol | YBR070C_sp [endoplasmic reticulum] → YBR070C_sp [cytoplasm] | several | - | - | -
YBR070C_ERADM_sec_Sbh1p_Sss1p_Ssh1p_Cdc48p_Ubx2p_Ufd1p_Npl4p_complex | 8 Ubiquitin_for_Transfer [cytoplasm] + YBR070C_misf_G5 [endoplasmic reticulum] → 8 Ubiquitin [cytoplasm] + YBR070C_misf_G6 [cytoplasm] | several | - | - | -
YBR070C_COPII_ERGL_sec_Sec13p_Sec31p_Sec16p_Sed4p_Sec5p_Sec17p_complex: YBR070C_COPII_common_ERGLA_Sec12p_Sar1p_Sec23p_Sec24p_Erv29p COPII formation | YBR070C_COP_coated [endoplasmic reticulum] → YBR070C_COP_coated [cytoplasm] | several | - | - | -
YBR070C_COPII_ERGL_sec_Ypt1p_Uso1p_bug1p_Bet3p_Bet5p_Trs20p_Trs23p_Trs31p_Trs33p_complex: YBR070C_COPII_common_ERGLA_Ypt1p_Uso1p_bug1p_Bet3p_Bet5p_Trs20p_Trs23p_Trs31p_Trs33p COPII fusion | H2O [cytoplasm] + GTP [cytoplasm] + YBR070C_COP_coated [cytoplasm] → H+ [cytoplasm] + phosphate [cytoplasm] + GDP [cytoplasm] + YBR070C [Golgi] | several | - | - | -
YBR070C_GLER_COPI_formation_sec_Arf1p_Gea1p_Gea2p_Rer1p_Erd2p_Cop1p_Sec26p_Sec27p_Sec21p_Ret2p_Sec28p_Ret3p_complex: YBR070C mature GLER COPI formation Arf1p Gea1p Gea2p Rer1p Erd2p Cop1p Sec26p Sec27p Sec21p Ret2p Sec28p Ret3p | 2 H2O [cytoplasm] + 2 GTP [cytoplasm] + YBR070C_mature [Golgi] → 2 H+ [cytoplasm] + 2 phosphate [cytoplasm] + 2 GDP [cytoplasm] + YBR070C_mature_COPI_G1 [cytoplasm] | several | - | - | -
YBR070C_GLER_COPI_uncoating_and_fission_sec_Rer1p_Ret2p_Cop1p_Sec27p_Sec21p_Bet1p_complex: YBR070C mature GLER COPI uncoating and fission Rer1p Ret2p Cop1p Sec27p Sec21p Bet1p | YBR070C_mature_COPI_G1 [cytoplasm] → YBR070C_mature [endoplasmic reticulum] | several | - | - | -
YBR070C_GLER3_Final_demand: YBR070C_mature_GLER3_final demand | YBR070C_mature [endoplasmic reticulum] → YBR070C_folding [endoplasmic reticulum membrane] | several | - | - | -
r_4159_fwd_complex_formation | YGL047W_folding [endoplasmic reticulum] + YBR070C_folding [endoplasmic reticulum membrane] → r_4159_fwd_complex [cytoplasm] | several | - | - | -
r_4159_rvs_complex_formation | YGL047W_folding [endoplasmic reticulum] + YBR070C_folding [endoplasmic reticulum membrane] → r_4159_rvs_complex [cytoplasm] | several | - | - | -
r_4674_complex_formation | YGL047W_folding [endoplasmic reticulum] + YBR070C_folding [endoplasmic reticulum membrane] → r_4674_complex [cytoplasm] | several | - | - | -
YBR084W_importing_m: Importing YBR084W into m | YBR084W_peptide [cytoplasm] → YBR084W_peptide [mitochondrion] | several | - | - | -
YBR084W_subunit_export_m: export YBR084W subunit from m | YBR084W_subunit [mitochondrion] → YBR084W_subunit [cytoplasm] | several | - | - | -
YBR085W_importing_m: Importing YBR085W into m | YBR085W_peptide [cytoplasm] → YBR085W_peptide [mitochondrion] | several | - | - | -
YBR085W_subunit_export_m: export YBR085W subunit from m | YBR085W_subunit [mitochondrion] → YBR085W_subunit [cytoplasm] | several | - | - | -
YBR092C_co_translation_TC_sec_SPC_complex: YBR092C Signal peptidase | H2O [cytoplasm] + YBR092C_translocate_3 [cytoplasm] → YBR092C [endoplasmic reticulum] + YBR092C_sp [endoplasmic reticulum] | several | - | - | -
YBR092C_export_sp_to_c: YBR092C_export sp to cytosol | YBR092C_sp [endoplasmic reticulum] → YBR092C_sp [cytoplasm] | several | - | - | -
YBR092C_ERADL_sec_Sbh1p_Sss1p_Ssh1p_Cdc48p_Ubx2p_Ufd1p_Npl4p_complex: YBR092C_M9_Survaliancecplx formation of misfoled protein_Yos9p_Hrd1p_Hrd3p | 8 Ubiquitin_for_Transfer [cytoplasm] + YBR092C_M9_misf_G5 [endoplasmic reticulum] → 8 Ubiquitin [cytoplasm] + YBR092C_M9_misf_G6 [cytoplasm] | several | - | - | -
YBR092C_ERAD7A_sec_Dsk2p_Rad23p_Png1p_Uba1p_complex: YBR092C M9 ERAD sec Dsk2p Rad23p Png1p Uba1p complex | YBR092C_M9_misf_G6 [cytoplasm] → 24 N-acetyl-alpha-D-glucosamine 1-phosphate [cytoplasm] + 84 D-mannose [endoplasmic reticulum] + YBR092C_misfolding [cytoplasm] | several | - | - | -
YBR092C_COPII_ERGL_sec_Sec13p_Sec31p_Sec16p_Sed4p_Sec5p_Sec17p_complex: YBR092C_M8_COPII_common_ERGLA_Sec12p_Sar1p_Sec23p_Sec24p_Erv29p COPII formation | YBR092C_M8_COP_coated [endoplasmic reticulum] → YBR092C_M8_COP_coated [cytoplasm] | several | - | - | -
YBR092C_COPII_ERGL_sec_Ypt1p_Uso1p_bug1p_Bet3p_Bet5p_Trs20p_Trs23p_Trs31p_Trs33p_complex: YBR092C_M8_COPII_common_ERGLA_Ypt1p_Uso1p_bug1p_Bet3p_Bet5p_Trs20p_Trs23p_Trs31p_Trs33p COPII fusion | H2O [cytoplasm] + GTP [cytoplasm] + YBR092C_M8_COP_coated [cytoplasm] → H+ [cytoplasm] + phosphate [cytoplasm] + GDP [cytoplasm] + YBR092C_M8 [Golgi] | several | - | - | -
YBR092C_GLER_COPI_formation_sec_Arf1p_Gea1p_Gea2p_Rer1p_Erd2p_Cop1p_Sec26p_Sec27p_Sec21p_Ret2p_Sec28p_Ret3p_complex: YBR092C M8 GNG G4 mature GLER COPI formation Arf1p Gea1p Gea2p Rer1p Erd2p Cop1p Sec26p Sec27p Sec21p Ret2p Sec28p Ret3p | 2 H2O [cytoplasm] + 2 GTP [cytoplasm] + YBR092C_M8_GNG_G4_mature [Golgi] → 2 H+ [cytoplasm] + 2 phosphate [cytoplasm] + 2 GDP [cytoplasm] + YBR092C_M8_GNG_G4_mature_COPI_G1 [cytoplasm] | several | - | - | -
YBR092C_GLER_COPI_uncoating_and_fission_sec_Rer1p_Ret2p_Cop1p_Sec27p_Sec21p_Bet1p_complex: YBR092C M8 GNG G4 mature GLER COPI uncoating and fission Rer1p Ret2p Cop1p Sec27p Sec21p Bet1p | YBR092C_M8_GNG_G4_mature_COPI_G1 [cytoplasm] → YBR092C_mature [endoplasmic reticulum] | several | - | - | -
YBR093C_co_translation_TC_sec_SPC_complex: YBR093C Signal peptidase | H2O [cytoplasm] + YBR093C_translocate_3 [cytoplasm] → YBR093C [endoplasmic reticulum] + YBR093C_sp [endoplasmic reticulum] | several | - | - | -
YBR093C_export_sp_to_c: YBR093C_export sp to cytosol | YBR093C_sp [endoplasmic reticulum] → YBR093C_sp [cytoplasm] | several | - | - | -
YBR093C_ERADL_sec_Sbh1p_Sss1p_Ssh1p_Cdc48p_Ubx2p_Ufd1p_Npl4p_complex: YBR093C_M9_Survaliancecplx formation of misfoled protein_Yos9p_Hrd1p_Hrd3p | 8 Ubiquitin_for_Transfer [cytoplasm] + YBR093C_M9_misf_G5 [endoplasmic reticulum] → 8 Ubiquitin [cytoplasm] + YBR093C_M9_misf_G6 [cytoplasm] | several | - | - | -
YBR093C_ERAD7A_sec_Dsk2p_Rad23p_Png1p_Uba1p_complex: YBR093C M9 ERAD sec Dsk2p Rad23p Png1p Uba1p complex | YBR093C_M9_misf_G6 [cytoplasm] → 24 N-acetyl-alpha-D-glucosamine 1-phosphate [cytoplasm] + 84 D-mannose [endoplasmic reticulum] + YBR093C_misfolding [cytoplasm] | several | - | - | -
YBR093C_COPII_ERGL_sec_Sec13p_Sec31p_Sec16p_Sed4p_Sec5p_Sec17p_complex: YBR093C_M8_COPII_common_ERGLA_Sec12p_Sar1p_Sec23p_Sec24p_Erv29p COPII formation | YBR093C_M8_COP_coated [endoplasmic reticulum] → YBR093C_M8_COP_coated [cytoplasm] | several | - | - | -
YBR093C_COPII_ERGL_sec_Ypt1p_Uso1p_bug1p_Bet3p_Bet5p_Trs20p_Trs23p_Trs31p_Trs33p_complex: YBR093C_M8_COPII_common_ERGLA_Ypt1p_Uso1p_bug1p_Bet3p_Bet5p_Trs20p_Trs23p_Trs31p_Trs33p COPII fusion | H2O [cytoplasm] + GTP [cytoplasm] + YBR093C_M8_COP_coated [cytoplasm] → H+ [cytoplasm] + phosphate [cytoplasm] + GDP [cytoplasm] + YBR093C_M8 [Golgi] | several | - | - | -
YBR093C_HDSVI_sec_Arf1p_Pep12p_Swa2p_Chc1p_Clc1p_Apl4p_Apl2p_Apm1p_Aps1p_complex: YBR093C M8 GNG G4 mature HDSVI Arf1p Pep12p Swa2p Chc1p Clc1p Apl4p Apl2p Apm1p Aps1p | H2O [cytoplasm] + GTP [cytoplasm] + YBR093C_M8_GNG_G4_mature [Golgi] → H+ [cytoplasm] + phosphate [cytoplasm] + GDP [cytoplasm] + YBR093C_M8_GNG_G4_mature [cell envelope] | several | - | - | -
YBR093C_HDSVII_sec_Vps1p_Chc1p_Clc1p_complex: YBR093C M8 GNG G4 mature HDSVII Vps1p Chc1p Clc1p | H2O [cytoplasm] + GTP [cytoplasm] + YBR093C_M8_GNG_G4_mature [cell envelope] → H+ [cytoplasm] + phosphate [cytoplasm] + GDP [cytoplasm] + YBR093C_folding [extracellular] | several | - | - | -
r_0116_1_complex_formation | YBR093C_folding [extracellular] → r_0116_1_complex [cytoplasm] | several | - | - | -
YBR097W_Post_translation_PSTA_sec_BIP_NEFS_complex | 36 H2O [cytoplasm] + 36 ATP [cytoplasm] + YBR097W_translocate_3 [cytoplasm] → 36 H+ [cytoplasm] + 36 phosphate [cytoplasm] + 36 ADP [cytoplasm] + YBR097W [endoplasmic reticulum] | several | - | - | -
YBR097W_ERADL_sec_Sbh1p_Sss1p_Ssh1p_Cdc48p_Ubx2p_Ufd1p_Npl4p_complex: YBR097W_Survaliancecplx formation of misfoled protein_Yos9p_Hrd1p_Hrd3p | 8 Ubiquitin_for_Transfer [cytoplasm] + YBR097W_misf_G5 [endoplasmic reticulum] → 8 Ubiquitin [cytoplasm] + YBR097W_misf_G6 [cytoplasm] | several | - | - | -
YBR097W_COPII_ERGL_sec_Sec13p_Sec31p_Sec16p_Sed4p_Sec5p_Sec17p_complex: YBR097W_COPII_common_ERGLA_Sec12p_Sar1p_Sec23p_Sec24p_Erv29p COPII formation | YBR097W_COP_coated [endoplasmic reticulum] → YBR097W_COP_coated [cytoplasm] | several | - | - | -
YBR097W_COPII_ERGL_sec_Ypt1p_Uso1p_bug1p_Bet3p_Bet5p_Trs20p_Trs23p_Trs31p_Trs33p_complex: YBR097W_COPII_common_ERGLA_Ypt1p_Uso1p_bug1p_Bet3p_Bet5p_Trs20p_Trs23p_Trs31p_Trs33p COPII fusion | H2O [cytoplasm] + GTP [cytoplasm] + YBR097W_COP_coated [cytoplasm] → H+ [cytoplasm] + phosphate [cytoplasm] + GDP [cytoplasm] + YBR097W [Golgi] | several | - | - | -
YBR110W_co_translation_TC_sec_SPC_complex: YBR110W Signal peptidase | H2O [cytoplasm] + YBR110W_translocate_3 [cytoplasm] → YBR110W [endoplasmic reticulum] + YBR110W_sp [endoplasmic reticulum] | several | - | - | -
YBR110W_export_sp_to_c: YBR110W_export sp to cytosol | YBR110W_sp [endoplasmic reticulum] → YBR110W_sp [cytoplasm] | several | - | - | -
YBR110W_ERADM_sec_Sbh1p_Sss1p_Ssh1p_Cdc48p_Ubx2p_Ufd1p_Npl4p_complex: YBR110W M9 ERADM sec Sbh1p Sss1p Ssh1p Cdc48p Ubx2p Ufd1p Npl4p complex | 8 Ubiquitin_for_Transfer [cytoplasm] + YBR110W_M9_misf_G5 [endoplasmic reticulum] → 8 Ubiquitin [cytoplasm] + YBR110W_M9_misf_G6 [cytoplasm] | several | - | - | -
YBR110W_ERAD7A_sec_Dsk2p_Rad23p_Png1p_Uba1p_complex: YBR110W M9 ERAD sec Dsk2p Rad23p Png1p Uba1p complex | YBR110W_M9_misf_G6 [cytoplasm] → 6 N-acetyl-alpha-D-glucosamine 1-phosphate [cytoplasm] + 21 D-mannose [endoplasmic reticulum] + YBR110W_misfolding [cytoplasm] | several | - | - | -
YBR110W_COPII_ERGL_sec_Sec13p_Sec31p_Sec16p_Sed4p_Sec5p_Sec17p_complex: YBR110W_M8_COPII_common_ERGLA_Sec12p_Sar1p_Sec23p_Sec24p_Erv29p COPII formation | YBR110W_M8_COP_coated [endoplasmic reticulum] → YBR110W_M8_COP_coated [cytoplasm] | several | - | - | -
YBR110W_COPII_ERGL_sec_Ypt1p_Uso1p_bug1p_Bet3p_Bet5p_Trs20p_Trs23p_Trs31p_Trs33p_complex: YBR110W_M8_COPII_common_ERGLA_Ypt1p_Uso1p_bug1p_Bet3p_Bet5p_Trs20p_Trs23p_Trs31p_Trs33p COPII fusion | H2O [cytoplasm] + GTP [cytoplasm] + YBR110W_M8_COP_coated [cytoplasm] → H+ [cytoplasm] + phosphate [cytoplasm] + GDP [cytoplasm] + YBR110W_M8 [Golgi] | several | - | - | -
YBR110W_GLER_COPI_formation_sec_Arf1p_Gea1p_Gea2p_Rer1p_Erd2p_Cop1p_Sec26p_Sec27p_Sec21p_Ret2p_Sec28p_Ret3p_complex: YBR110W M8 GNG G4 mature GLER COPI formation Arf1p Gea1p Gea2p Rer1p Erd2p Cop1p Sec26p Sec27p Sec21p Ret2p Sec28p Ret3p | 2 H2O [cytoplasm] + 2 GTP [cytoplasm] + YBR110W_M8_GNG_G4_mature [Golgi] → 2 H+ [cytoplasm] + 2 phosphate [cytoplasm] + 2 GDP [cytoplasm] + YBR110W_M8_GNG_G4_mature_COPI_G1 [cytoplasm] | several | - | - | -
YBR110W_GLER_COPI_uncoating_and_fission_sec_Rer1p_Ret2p_Cop1p_Sec27p_Sec21p_Bet1p_complex: YBR110W M8 GNG G4 mature GLER COPI uncoating and fission Rer1p Ret2p Cop1p Sec27p Sec21p Bet1p | YBR110W_M8_GNG_G4_mature_COPI_G1 [cytoplasm] → YBR110W_mature [endoplasmic reticulum] | several | - | - | -
YBR110W_GLER3_Final_demand: YBR110W_M8_GNG_G4_mature_GLER3_final demand | YBR110W_mature [endoplasmic reticulum] → YBR110W_folding [endoplasmic reticulum membrane] | several | - | - | -
r_0228_complex_formation | YBR110W_folding [endoplasmic reticulum membrane] → r_0228_complex [cytoplasm] | several | - | - | -
r_4675_complex_formation | YBR110W_folding [endoplasmic reticulum membrane] → r_4675_complex [cytoplasm] | several | - | - | -
YBR111C_importing_n: Importing YBR111C into n | YBR111C_peptide [cytoplasm] → YBR111C_peptide [nucleus] | several | - | - | -
YBR111C_subunit_export_n: export YBR111C subunit from n | YBR111C_subunit [nucleus] → YBR111C_subunit [cytoplasm] | several | - | - | -
YBR117C_importing_n: Importing YBR117C into n | YBR117C_peptide [cytoplasm] → YBR117C_peptide [nucleus] | several | - | - | -
YBR117C_subunit_export_n: export YBR117C subunit from n | YBR117C_subunit [nucleus] → YBR117C_subunit [cytoplasm] | several | - | - | -
YBR127C_Post_translation_PSTA_sec_BIP_NEFS_complex | 13 H2O [cytoplasm] + 13 ATP [cytoplasm] + YBR127C_translocate_3 [cytoplasm] → 13 H+ [cytoplasm] + 13 phosphate [cytoplasm] + 13 ADP [cytoplasm] + YBR127C [endoplasmic reticulum] | several | - | - | -
YBR127C_ERADL_sec_Sbh1p_Sss1p_Ssh1p_Cdc48p_Ubx2p_Ufd1p_Npl4p_complex: YBR127C_Survaliancecplx formation of misfoled protein_Yos9p_Hrd1p_Hrd3p | 8 Ubiquitin_for_Transfer [cytoplasm] + YBR127C_misf_G5 [endoplasmic reticulum] → 8 Ubiquitin [cytoplasm] + YBR127C_misf_G6 [cytoplasm] | several | - | - | -
YBR127C_COPII_ERGL_sec_Sec13p_Sec31p_Sec16p_Sed4p_Sec5p_Sec17p_complex: YBR127C_COPII_common_ERGLA_Sec12p_Sar1p_Sec23p_Sec24p_Erv29p COPII formation | YBR127C_COP_coated [endoplasmic reticulum] → YBR127C_COP_coated [cytoplasm] | several | - | - | -
YBR127C_COPII_ERGL_sec_Ypt1p_Uso1p_bug1p_Bet3p_Bet5p_Trs20p_Trs23p_Trs31p_Trs33p_complex: YBR127C_COPII_common_ERGLA_Ypt1p_Uso1p_bug1p_Bet3p_Bet5p_Trs20p_Trs23p_Trs31p_Trs33p COPII fusion | H2O [cytoplasm] + GTP [cytoplasm] + YBR127C_COP_coated [cytoplasm] → H+ [cytoplasm] + phosphate [cytoplasm] + GDP [cytoplasm] + YBR127C [Golgi] | several | - | - | -
YBR127C_CPYI_sec_Gga1p_Gga2p_Arf1p_Apl4p_Apl2p_Apm1p_Aps1p_Chc1p_Clc1p_Pep12p_Vps45p_Vps5p_Swa2p_complex: YBR127C mature CPYI Gga1p Gga2p Arf1p Apl4p Apl2p Apm1p Aps1p Chc1p Clc1p Pep12p Vps45p Vps5p Swa2p | 4 H2O [cytoplasm] + 4 GTP [cytoplasm] + YBR127C_mature [Golgi] → 4 H+ [cytoplasm] + 4 phosphate [cytoplasm] + 4 GDP [cytoplasm] + YBR127C_mature_CPY_G1 [vacuole] | several | - | - | -
YBR127C_CPYII_sec_Vps4p_Vps27p_Apl6p_Aps3p_Apm3p_Apl5p_Vam3p_complex: YBR127C mature CPYII Vps4p Vps27p Apl6p Aps3p Apm3p Apl5p Vam3p | H2O [cytoplasm] + ATP [cytoplasm] + YBR127C_mature_CPY_G1 [vacuole] → H+ [cytoplasm] + phosphate [cytoplasm] + ADP [cytoplasm] + YBR127C_folding [vacuole] | several | - | - | -
YBR132C_Post_translation_PSTA_sec_BIP_NEFS_complex | 15 H2O [cytoplasm] + 15 ATP [cytoplasm] + YBR132C_translocate_3 [cytoplasm] → 15 H+ [cytoplasm] + 15 phosphate [cytoplasm] + 15 ADP [cytoplasm] + YBR132C [endoplasmic reticulum] | several | - | - | -
YBR132C_ERADL_sec_Sbh1p_Sss1p_Ssh1p_Cdc48p_Ubx2p_Ufd1p_Npl4p_complex: YBR132C_Survaliancecplx formation of misfoled protein_Yos9p_Hrd1p_Hrd3p | 8 Ubiquitin_for_Transfer [cytoplasm] + YBR132C_misf_G5 [endoplasmic reticulum] → 8 Ubiquitin [cytoplasm] + YBR132C_misf_G6 [cytoplasm] | several | - | - | -
YBR132C_COPII_ERGL_sec_Sec13p_Sec31p_Sec16p_Sed4p_Sec5p_Sec17p_complex: YBR132C_COPII_common_ERGLA_Sec12p_Sar1p_Sec23p_Sec24p_Erv29p COPII formation | YBR132C_COP_coated [endoplasmic reticulum] → YBR132C_COP_coated [cytoplasm] | several | - | - | -
YBR132C_COPII_ERGL_sec_Ypt1p_Uso1p_bug1p_Bet3p_Bet5p_Trs20p_Trs23p_Trs31p_Trs33p_complex: YBR132C_COPII_common_ERGLA_Ypt1p_Uso1p_bug1p_Bet3p_Bet5p_Trs20p_Trs23p_Trs31p_Trs33p COPII fusion | H2O [cytoplasm] + GTP [cytoplasm] + YBR132C_COP_coated [cytoplasm] → H+ [cytoplasm] + phosphate [cytoplasm] + GDP [cytoplasm] + YBR132C [Golgi] | several | - | - | -
YBR132C_LDSV_sec_Arf1p_Sec3p_Sec5p_Sec6p_Sec8p_Sec10p_Sec15p_Exo70p_Exo84p_Sec4p_Chc1p_Clc1p_complex: YBR132C mature LDSV Arf1p Sec3p Sec5p Sec6p Sec8p Sec10p Sec15p Exo70p Exo84p Sec4p Chc1p Clc1p | H2O [cytoplasm] + GTP [cytoplasm] + YBR132C_mature [Golgi] → H+ [cytoplasm] + phosphate [cytoplasm] + GDP [cytoplasm] + YBR132C_folding [cell envelope] | several | - | - | -
r_1191_fwd_complex_formation | YBR132C_folding [cell envelope] → r_1191_fwd_complex [cytoplasm] | several | - | - | -
r_1191_rvs_complex_formation | YBR132C_folding [cell envelope] → r_1191_rvs_complex [cytoplasm] | several | - | - | -
r_1260_1_fwd_complex_formation | YBR132C_folding [cell envelope] → r_1260_1_fwd_complex [cytoplasm] | several | - | - | -
r_1260_1_rvs_complex_formation | YBR132C_folding [cell envelope] → r_1260_1_rvs_complex [cytoplasm] | several | - | - | -
YBR145W_importing_n: Importing YBR145W into n | YBR145W_peptide [cytoplasm] → YBR145W_peptide [nucleus] | several | - | - | -
YBR145W_subunit_export_n: export YBR145W subunit from n | YBR145W_subunit [nucleus] → YBR145W_subunit [cytoplasm] | several | - | - | -
YBR147W_importing_m: Importing YBR147W into m | YBR147W_peptide [cytoplasm] → YBR147W_peptide [mitochondrion] | several | - | - | -
YBR147W_subunit_export_m: export YBR147W subunit from m | YBR147W_subunit [mitochondrion] → YBR147W_subunit [cytoplasm] | several | - | - | -
YBR159W_co_translation_TC_sec_SPC_complex: YBR159W Signal peptidase | H2O [cytoplasm] + YBR159W_translocate_3 [cytoplasm] → YBR159W [endoplasmic reticulum] + YBR159W_sp [endoplasmic reticulum] | several | - | - | -
YBR159W_export_sp_to_c: YBR159W_export sp to cytosol | YBR159W_sp [endoplasmic reticulum] → YBR159W_sp [cytoplasm] | several | - | - | -
YBR159W_ERADM_sec_Sbh1p_Sss1p_Ssh1p_Cdc48p_Ubx2p_Ufd1p_Npl4p_complex | 8 Ubiquitin_for_Transfer [cytoplasm] + YBR159W_misf_G5 [endoplasmic reticulum] → 8 Ubiquitin [cytoplasm] + YBR159W_misf_G6 [cytoplasm] | several | - | - | -
YBR159W_COPII_ERGL_sec_Sec13p_Sec31p_Sec16p_Sed4p_Sec5p_Sec17p_complex: YBR159W_COPII_common_ERGLA_Sec12p_Sar1p_Sec23p_Sec24p_Erv29p COPII formation | YBR159W_COP_coated [endoplasmic reticulum] → YBR159W_COP_coated [cytoplasm] | several | - | - | -
YBR159W_COPII_ERGL_sec_Ypt1p_Uso1p_bug1p_Bet3p_Bet5p_Trs20p_Trs23p_Trs31p_Trs33p_complex: YBR159W_COPII_common_ERGLA_Ypt1p_Uso1p_bug1p_Bet3p_Bet5p_Trs20p_Trs23p_Trs31p_Trs33p COPII fusion | H2O [cytoplasm] + GTP [cytoplasm] + YBR159W_COP_coated [cytoplasm] → H+ [cytoplasm] + phosphate [cytoplasm] + GDP [cytoplasm] + YBR159W [Golgi] | several | - | - | -
YBR159W_GLER_COPI_formation_sec_Arf1p_Gea1p_Gea2p_Rer1p_Erd2p_Cop1p_Sec26p_Sec27p_Sec21p_Ret2p_Sec28p_Ret3p_complex: YBR159W mature GLER COPI formation Arf1p Gea1p Gea2p Rer1p Erd2p Cop1p Sec26p Sec27p Sec21p Ret2p Sec28p Ret3p | 2 H2O [cytoplasm] + 2 GTP [cytoplasm] + YBR159W_mature [Golgi] → 2 H+ [cytoplasm] + 2 phosphate [cytoplasm] + 2 GDP [cytoplasm] + YBR159W_mature_COPI_G1 [cytoplasm] | several | - | - | -
YBR159W_GLER_COPI_uncoating_and_fission_sec_Rer1p_Ret2p_Cop1p_Sec27p_Sec21p_Bet1p_complex: YBR159W mature GLER COPI uncoating and fission Rer1p Ret2p Cop1p Sec27p Sec21p Bet1p | YBR159W_mature_COPI_G1 [cytoplasm] → YBR159W_mature [endoplasmic reticulum] | several | - | - | -
YBR159W_GLER3_Final_demand: YBR159W_mature_GLER3_final demand | YBR159W_mature [endoplasmic reticulum] → YBR159W_folding [endoplasmic reticulum membrane] | several | - | - | -
r_2161_complex_formation | YBR159W_folding [endoplasmic reticulum membrane] → r_2161_complex [cytoplasm] | several | - | - | -
r_2162_complex_formation | YBR159W_folding [endoplasmic reticulum membrane] → r_2162_complex [cytoplasm] | several | - | - | -
r_2163_complex_formation | YBR159W_folding [endoplasmic reticulum membrane] → r_2163_complex [cytoplasm] | several | - | - | -
r_2164_complex_formation | YBR159W_folding [endoplasmic reticulum membrane] → r_2164_complex [cytoplasm] | several | - | - | -
r_2165_complex_formation | YBR159W_folding [endoplasmic reticulum membrane] → r_2165_complex [cytoplasm] | several | - | - | -
r_2166_complex_formation | YBR159W_folding [endoplasmic reticulum membrane] → r_2166_complex [cytoplasm] | several | - | - | -
r_2167_complex_formation | YBR159W_folding [endoplasmic reticulum membrane] → r_2167_complex [cytoplasm] | several | - | - | -
YBR161W_co_translation_TC_sec_SPC_complex: YBR161W Signal peptidase | H2O [cytoplasm] + YBR161W_translocate_3 [cytoplasm] → YBR161W [endoplasmic reticulum] + YBR161W_sp [endoplasmic reticulum] | several | - | - | -
YBR161W_export_sp_to_c: YBR161W_export sp to cytosol | YBR161W_sp [endoplasmic reticulum] → YBR161W_sp [cytoplasm] | several | - | - | -
YBR161W_ERADL_sec_Sbh1p_Sss1p_Ssh1p_Cdc48p_Ubx2p_Ufd1p_Npl4p_complex: YBR161W_Survaliancecplx formation of misfoled protein_Yos9p_Hrd1p_Hrd3p | 8 Ubiquitin_for_Transfer [cytoplasm] + YBR161W_misf_G5 [endoplasmic reticulum] → 8 Ubiquitin [cytoplasm] + YBR161W_misf_G6 [cytoplasm] | several | - | - | -
YBR161W_COPII_ERGL_sec_Sec13p_Sec31p_Sec16p_Sed4p_Sec5p_Sec17p_complex: YBR161W_COPII_common_ERGLA_Sec12p_Sar1p_Sec23p_Sec24p_Erv29p COPII formation | YBR161W_COP_coated [endoplasmic reticulum] → YBR161W_COP_coated [cytoplasm] | several | - | - | -
YBR161W_COPII_ERGL_sec_Ypt1p_Uso1p_bug1p_Bet3p_Bet5p_Trs20p_Trs23p_Trs31p_Trs33p_complex: YBR161W_COPII_common_ERGLA_Ypt1p_Uso1p_bug1p_Bet3p_Bet5p_Trs20p_Trs23p_Trs31p_Trs33p COPII fusion | H2O [cytoplasm] + GTP [cytoplasm] + YBR161W_COP_coated [cytoplasm] → H+ [cytoplasm] + phosphate [cytoplasm] + GDP [cytoplasm] + YBR161W [Golgi] | several | - | - | -
YBR161W_ALPtransport_sec_Apl6p_Aps3p_Apm3p_Apl5p_Vam3p_Clc1p_Chc1p_Arf1p_Swa2p_Vps1p_complex: YBR161W_mature_Direct vacuol transit pathway_Apl6p_Aps3p_Apm3p_Apl5p_Vam3p_Clc1p_Chc1p_Arf1p_Swa2p_Vps1p | 4 H2O [cytoplasm] + 4 GTP [cytoplasm] + YBR161W_mature [Golgi] → 4 H+ [cytoplasm] + 4 phosphate [cytoplasm] + 4 GDP [cytoplasm] + YBR161W_folding [vacuolar membrane] | several | - | - | -
YBR176W_importing_m: Importing YBR176W into m | YBR176W_peptide [cytoplasm] → YBR176W_peptide [mitochondrion] | several | - | - | -
YBR176W_subunit_export_m: export YBR176W subunit from m | YBR176W_subunit [mitochondrion] → YBR176W_subunit [cytoplasm] | several | - | - | -
YBR180W_importing_p: Importing YBR180W into p | YBR180W_peptide [cytoplasm] → YBR180W_peptide [peroxisome] | several | - | - | -
YBR180W_subunit_export_p: export YBR180W subunit from p | YBR180W_subunit [peroxisome] → YBR180W_subunit [cytoplasm] | several | - | - | -
YBR183W_Post_translation_PSTA_sec_BIP_NEFS_complex | 8 H2O [cytoplasm] + 8 ATP [cytoplasm] + YBR183W_translocate_3 [cytoplasm] → 8 H+ [cytoplasm] + 8 phosphate [cytoplasm] + 8 ADP [cytoplasm] + YBR183W [endoplasmic reticulum] | several | - | - | -
YBR183W_ERADM_sec_Sbh1p_Sss1p_Ssh1p_Cdc48p_Ubx2p_Ufd1p_Npl4p_complex | 8 Ubiquitin_for_Transfer [cytoplasm] + YBR183W_misf_G5 [endoplasmic reticulum] → 8 Ubiquitin [cytoplasm] + YBR183W_misf_G6 [cytoplasm] | several | - | - | -
YBR183W_COPII_ERGL_sec_Sec13p_Sec31p_Sec16p_Sed4p_Sec5p_Sec17p_complex: YBR183W_COPII_common_ERGLA_Sec12p_Sar1p_Sec23p_Sec24p_Erv29p COPII formation | YBR183W_COP_coated [endoplasmic reticulum] → YBR183W_COP_coated [cytoplasm] | several | - | - | -
YBR183W_COPII_ERGL_sec_Ypt1p_Uso1p_bug1p_Bet3p_Bet5p_Trs20p_Trs23p_Trs31p_Trs33p_complex: YBR183W_COPII_common_ERGLA_Ypt1p_Uso1p_bug1p_Bet3p_Bet5p_Trs20p_Trs23p_Trs31p_Trs33p COPII fusion | H2O [cytoplasm] + GTP [cytoplasm] + YBR183W_COP_coated [cytoplasm] → H+ [cytoplasm] + phosphate [cytoplasm] + GDP [cytoplasm] + YBR183W [Golgi] | several | - | - | -
YBR183W_GLER_COPI_formation_sec_Arf1p_Gea1p_Gea2p_Rer1p_Erd2p_Cop1p_Sec26p_Sec27p_Sec21p_Ret2p_Sec28p_Ret3p_complex: YBR183W mature GLER COPI formation Arf1p Gea1p Gea2p Rer1p Erd2p Cop1p Sec26p Sec27p Sec21p Ret2p Sec28p Ret3p | 2 H2O [cytoplasm] + 2 GTP [cytoplasm] + YBR183W_mature [Golgi] → 2 H+ [cytoplasm] + 2 phosphate [cytoplasm] + 2 GDP [cytoplasm] + YBR183W_mature_COPI_G1 [cytoplasm] | several | - | - | -
YBR183W_GLER_COPI_uncoating_and_fission_sec_Rer1p_Ret2p_Cop1p_Sec27p_Sec21p_Bet1p_complex: YBR183W mature GLER COPI uncoating and fission Rer1p Ret2p Cop1p Sec27p Sec21p Bet1p | YBR183W_mature_COPI_G1 [cytoplasm] → YBR183W_mature [endoplasmic reticulum] | several | - | - | -
YBR183W_GLER3_Final_demand: YBR183W_mature_GLER3_final demand | YBR183W_mature [endoplasmic reticulum] → YBR183W_folding [endoplasmic reticulum membrane] | several | - | - | -
r_0919_complex_formation | YBR183W_folding [endoplasmic reticulum membrane] → r_0919_complex [cytoplasm] | several | - | - | -
YBR192W_importing_m: Importing YBR192W into m | YBR192W_peptide [cytoplasm] → YBR192W_peptide [mitochondrion] | several | - | - | -
YBR192W_subunit_export_m: export YBR192W subunit from m | YBR192W_subunit [mitochondrion] → YBR192W_subunit [cytoplasm] | several | - | - | -
YBR199W_co_translation_TC_sec_SPC_complex: YBR199W Signal peptidase | H2O [cytoplasm] + YBR199W_translocate_3 [cytoplasm] → YBR199W [endoplasmic reticulum] + YBR199W_sp [endoplasmic reticulum] | several | - | - | -
YBR199W_export_sp_to_c: YBR199W_export sp to cytosol | YBR199W_sp [endoplasmic reticulum] → YBR199W_sp [cytoplasm] | several | - | - | -
YBR199W_ERADL_sec_Sbh1p_Sss1p_Ssh1p_Cdc48p_Ubx2p_Ufd1p_Npl4p_complex: YBR199W_Survaliancecplx formation of misfoled protein_Yos9p_Hrd1p_Hrd3p | 8 Ubiquitin_for_Transfer [cytoplasm] + YBR199W_misf_G5 [endoplasmic reticulum] → 8 Ubiquitin [cytoplasm] + YBR199W_misf_G6 [cytoplasm] | several | - | - | -
YBR199W_COPII_ERGL_sec_Sec13p_Sec31p_Sec16p_Sed4p_Sec5p_Sec17p_complex: YBR199W_COPII_common_ERGLA_Sec12p_Sar1p_Sec23p_Sec24p_Erv29p COPII formation | YBR199W_COP_coated [endoplasmic reticulum] → YBR199W_COP_coated [cytoplasm] | several | - | - | -
YBR199W_COPII_ERGL_sec_Ypt1p_Uso1p_bug1p_Bet3p_Bet5p_Trs20p_Trs23p_Trs31p_Trs33p_complex: YBR199W_COPII_common_ERGLA_Ypt1p_Uso1p_bug1p_Bet3p_Bet5p_Trs20p_Trs23p_Trs31p_Trs33p COPII fusion | H2O [cytoplasm] + GTP [cytoplasm] + YBR199W_COP_coated [cytoplasm] → H+ [cytoplasm] + phosphate [cytoplasm] + GDP [cytoplasm] + YBR199W [Golgi] | several | - | - | -
YBR199W_CPYI_sec_Gga1p_Gga2p_Arf1p_Apl4p_Apl2p_Apm1p_Aps1p_Chc1p_Clc1p_Pep12p_Vps45p_Vps5p_Swa2p_complex: YBR199W mature CPYI Gga1p Gga2p Arf1p Apl4p Apl2p Apm1p Aps1p Chc1p Clc1p Pep12p Vps45p Vps5p Swa2p | 4 H2O [cytoplasm] + 4 GTP [cytoplasm] + YBR199W_mature [Golgi] → 4 H+ [cytoplasm] + 4 phosphate [cytoplasm] + 4 GDP [cytoplasm] + YBR199W_mature_CPY_G1 [vacuole] | several | - | - | -
YBR199W_CPYII_sec_Vps4p_Vps27p_Apl6p_Aps3p_Apm3p_Apl5p_Vam3p_complex: YBR199W mature CPYII Vps4p Vps27p Apl6p Aps3p Apm3p Apl5p Vam3p | H2O [cytoplasm] + ATP [cytoplasm] + YBR199W_mature_CPY_G1 [vacuole] → H+ [cytoplasm] + phosphate [cytoplasm] + ADP [cytoplasm] + YBR199W_folding [vacuole] | several | - | - | -
r_0192_1_complex_formation | YBR199W_folding [vacuole] → r_0192_1_complex [cytoplasm] | several | - | - | -
YBR204C_importing_lp: Importing YBR204C into lp | YBR204C_peptide [cytoplasm] → YBR204C_peptide [lipid particle] | several | - | - | -
YBR204C_subunit_export_lp: export YBR204C subunit from lp | YBR204C_subunit [lipid particle] → YBR204C_subunit [cytoplasm] | several | - | - | -
YBR221C_importing_m: Importing YBR221C into m | YBR221C_peptide [cytoplasm] → YBR221C_peptide [mitochondrion] | several | - | - | -
YBR221C_subunit_export_m: export YBR221C subunit from m | YBR221C_subunit [mitochondrion] → YBR221C_subunit [cytoplasm] | several | - | - | -
YBR229C_co_translation_TC_sec_SPC_complex: YBR229C Signal peptidase | H2O [cytoplasm] + YBR229C_translocate_3 [cytoplasm] → YBR229C [endoplasmic reticulum] + YBR229C_sp [endoplasmic reticulum] | several | - | - | -
YBR229C_export_sp_to_c: YBR229C_export sp to cytosol | YBR229C_sp [endoplasmic reticulum] → YBR229C_sp [cytoplasm] | several | - | - | -
YBR229C_ERADL_sec_Sbh1p_Sss1p_Ssh1p_Cdc48p_Ubx2p_Ufd1p_Npl4p_complex: YBR229C_M9_Survaliancecplx formation of misfoled protein_Yos9p_Hrd1p_Hrd3p | 8 Ubiquitin_for_Transfer [cytoplasm] + YBR229C_M9_misf_G5 [endoplasmic reticulum] → 8 Ubiquitin [cytoplasm] + YBR229C_M9_misf_G6 [cytoplasm] | several | - | - | -
YBR229C_ERAD7A_sec_Dsk2p_Rad23p_Png1p_Uba1p_complex: YBR229C M9 ERAD sec Dsk2p Rad23p Png1p Uba1p complex | YBR229C_M9_misf_G6 [cytoplasm] → 22 N-acetyl-alpha-D-glucosamine 1-phosphate [cytoplasm] + 77 D-mannose [endoplasmic reticulum] + YBR229C_misfolding [cytoplasm] | several | - | - | -
YBR229C_COPII_ERGL_sec_Sec13p_Sec31p_Sec16p_Sed4p_Sec5p_Sec17p_complex: YBR229C_M8_COPII_common_ERGLA_Sec12p_Sar1p_Sec23p_Sec24p_Erv29p COPII formation | YBR229C_M8_COP_coated [endoplasmic reticulum] → YBR229C_M8_COP_coated [cytoplasm] | several | - | - | -
YBR229C_COPII_ERGL_sec_Ypt1p_Uso1p_bug1p_Bet3p_Bet5p_Trs20p_Trs23p_Trs31p_Trs33p_complex: YBR229C_M8_COPII_common_ERGLA_Ypt1p_Uso1p_bug1p_Bet3p_Bet5p_Trs20p_Trs23p_Trs31p_Trs33p COPII fusion | H2O [cytoplasm] + GTP [cytoplasm] + YBR229C_M8_COP_coated [cytoplasm] → H+ [cytoplasm] + phosphate [cytoplasm] + GDP [cytoplasm] + YBR229C_M8 [Golgi] | several | - | - | -
YBR229C_GLER_COPI_formation_sec_Arf1p_Gea1p_Gea2p_Rer1p_Erd2p_Cop1p_Sec26p_Sec27p_Sec21p_Ret2p_Sec28p_Ret3p_complex: YBR229C M8 GNG G4 mature GLER COPI formation Arf1p Gea1p Gea2p Rer1p Erd2p Cop1p Sec26p Sec27p Sec21p Ret2p Sec28p Ret3p | 2 H2O [cytoplasm] + 2 GTP [cytoplasm] + YBR229C_M8_GNG_G4_mature [Golgi] → 2 H+ [cytoplasm] + 2 phosphate [cytoplasm] + 2 GDP [cytoplasm] + YBR229C_M8_GNG_G4_mature_COPI_G1 [cytoplasm] | several | - | - | -
YBR229C_GLER_COPI_uncoating_and_fission_sec_Rer1p_Ret2p_Cop1p_Sec27p_Sec21p_Bet1p_complex: YBR229C M8 GNG G4 mature GLER COPI uncoating and fission Rer1p Ret2p Cop1p Sec27p Sec21p Bet1p | YBR229C_M8_GNG_G4_mature_COPI_G1 [cytoplasm] → YBR229C_mature [endoplasmic reticulum] | several | - | - | -